One subsystem of Path2Models BMID000000141579, a genome-scale metabolic model of Pseudomonas entomophila (strain L48): 24 reactions and 48 genes.
The model assigns no subsystems; reactions are grouped by the KEGG pathway of their KEGG reaction, so a group may be only a fragment of its pathway. Arrows are two-way because the pipeline did not curate directions.

1. (S)-3-Hydroxybutanoyl-CoA hydro-lyase, EC 4.2.1.-, 4.2.1.116, 4.2.1.17, 4.2.1.55
   H2O + crotonoyl-CoA(4-) ⇌ (S)-3-hydroxybutanoyl-CoA(4-)  (intracellular)
   Genes: PSEEN_RS07165 [PSEEN1547] or PSEEN_RS10165 [PSEEN2183] or paaF [PSEEN2791] or PSEEN_RS16395 [PSEEN3545] or fadB [PSEEN3728] or MetaCyc_GJB8_2657_MONOMER or MetaCyc_GJB8_2737_MONOMER or MetaCyc_GJB8_3361_MONOMER

2. (S)-3-Hydroxybutanoyl-CoA:NAD+ oxidoreductase, EC 1.1.1.157, 1.1.1.211, 1.1.1.35
   H(+) + NADH(2-) + acetoacetyl-CoA(4-) ⇌ (S)-3-hydroxybutanoyl-CoA(4-) + NAD(+)  (intracellular)
   Genes: fadB [PSEEN3728] or paaH [PSEEN2793] or PSEEN_RS14780 [PSEEN3198] or PSEEN_RS23970 [PSEEN5183]

3. 2-oxoadipate dehydrogenase complex, EC 1.2.1.52, 1.2.4.2, 1.8.1.4, 2.3.1.61
   CoA + 2-oxoadipate(2-) + NAD(+) ⇌ NADH(2-) + CO(2) + glutaryl-CoA(5-)  (intracellular)
   Genes: PSEEN_RS16825 [PSEEN3640]

4. Glutaryl-CoA:(acceptor) 2,3-oxidoreductase (decarboxylating), EC 1.3.8.6, 1.3.99.7
   CO(2) + crotonoyl-CoA(4-) + a reduced electron-transfer flavoprotein ⇌ Electron-transferring flavoprotein + glutaryl-CoA(5-)  (intracellular)
   Genes: PSEEN_RS00545 [PSEEN0120]

5. 3-(indol-3-yl)pyruvate carboxy-lyase [(2-indol-3-yl)acetaldehyde-forming], EC 4.1.1.43, 4.1.1.74
   H(+) + 3-(indol-3-yl)pyruvate ⇌ CO(2) + indole-3-acetaldehyde  (intracellular)
   Genes: PSEEN_RS09845 [PSEEN2115]

6. 5-Hydroxykynurenamine decarboxy-lyase, EC 4.1.1.28
   H(+) + 5-hydroxy-L-kynurenine ⇌ CO(2) + 5-hydroxykynurenamine  (intracellular)
   Genes: PSEEN_RS11015 [PSEEN2370]

7. 5-Hydroxykynurenamine:oxygen oxidoreductase(deaminating)(flavin-containing), EC 1.4.3.4
   H2O + 5-hydroxykynurenamine + dioxygen ⇌ NH4(+) + H2O + hydrogen peroxide + quinoline-4,6-diol  (intracellular)
   Genes: PSEEN_RS23320 [PSEEN5045]

8. 3-Hydroxykynurenamine:oxygen oxidoreductase(deaminating)(flavin-containing), EC 1.4.3.4
   dioxygen + 3-Hydroxykynurenamine ⇌ NH4(+) + hydrogen peroxide + quinoline-4,8-diol  (intracellular)
   Genes: PSEEN_RS23320 [PSEEN5045]

9. 5-Hydroxytryptamine:oxygen oxidoreductase(deaminating)(flavin-containing), EC 1.4.3.21, 1.4.3.22, 1.4.3.4
   H(+) + H2O + serotonin + dioxygen ⇌ H(+) + (5-hydroxyindol-3-yl)acetaldehyde + NH4(+) + hydrogen peroxide  (intracellular)
   Genes: PSEEN_RS23320 [PSEEN5045] or MetaCyc_GJB8_2008_MONOMER

10. 5-Hydroxyindoleacetaldehyde:NAD+ oxidoreductase, EC 1.2.1.3
   2 H(+) + NADH(2-) + (5-hydroxyindol-3-yl)acetate ⇌ (5-hydroxyindol-3-yl)acetaldehyde + H2O + NAD(+)  (intracellular)
   Genes: exaC [PSEEN0634] or PSEEN_RS12005 [PSEEN2586] or PSEEN_RS13685 [PSEEN2956] or amaB [PSEEN5402] or MetaCyc_GJB8_2735_MONOMER or MetaCyc_GJB8_2803_MONOMER or MetaCyc_GJB8_2825_MONOMER or MetaCyc_GJB8_5149_MONOMER

11. 5-hydroxyindoleacetaldehyde:oxygen oxidoreductase, EC 1.2.3.1
   H(+) + (5-hydroxyindol-3-yl)acetate + hydrogen peroxide ⇌ (5-hydroxyindol-3-yl)acetaldehyde + H2O + dioxygen  (intracellular)
   Genes: exaC [PSEEN0634] or PSEEN_RS12005 [PSEEN2586] or PSEEN_RS13685 [PSEEN2956] or amaB [PSEEN5402]

12. R02670, EC 1.11.1.21, 1.11.1.6
   2 H(+) + 2 hydrogen peroxide + 2 superoxide + Cinnavalininate ⇌ 2 3-hydroxyanthranilate + 4 dioxygen  (intracellular)
   Genes: PSEEN_RS02410 [PSEEN0517] or PSEEN_RS09630 [PSEEN2069] or katB [PSEEN2810] or katG [PSEEN2372]

13. substrate,reduced-flaboprotein:oxygen oxidoreductase (RH-hydroxylating or -epoxidizing), EC 1.14.14.1
   H2O + an oxidized flavoprotein + 6-hydroxymelatonin ⇌ melatonin + a reduced flavoprotein + dioxygen  (intracellular)
   Genes: PSEEN_RS10030 [PSEEN2155] or MetaCyc_GJB8_2044_MONOMER

14. L-tryptophan:oxygen 2-oxidoreductase (decarboxylating), EC 1.13.12.3
   dioxygen + L-tryptophan zwitterion ⇌ CO(2) + H2O + indole-3-acetamide  (intracellular)
   Genes: PSEEN_RS01850 [PSEEN0401] or MetaCyc_GJB8_370_MONOMER

15. 5-Hydroxy-L-tryptophan decarboxy-lyase, EC 4.1.1.28
   H(+) + 5-hydroxy-L-tryptophan zwitterion ⇌ CO(2) + serotonin  (intracellular)
   Genes: PSEEN_RS11015 [PSEEN2370] or MetaCyc_GJB8_2246_MONOMER

16. L-Tryptophan decarboxy-lyase, EC 4.1.1.28
   H(+) + L-tryptophan zwitterion ⇌ CO(2) + tryptaminium  (intracellular)
   Genes: PSEEN_RS11015 [PSEEN2370] or MetaCyc_GJB8_2246_MONOMER

17. Tryptamine:oxygen oxidoreductase(deaminating), EC 1.4.3.21, 1.4.3.22, 1.4.3.4
   H(+) + H2O + dioxygen + tryptaminium ⇌ H(+) + NH4(+) + hydrogen peroxide + indole-3-acetaldehyde  (intracellular)
   Genes: PSEEN_RS23320 [PSEEN5045] or MetaCyc_GJB8_2008_MONOMER

18. Indole-3-acetaldehyde:NAD+ oxidoreductase, EC 1.2.1.3
   H2O + indole-3-acetaldehyde + NAD(+) ⇌ 2 H(+) + NADH(2-) + indole-3-acetate  (intracellular)
   Genes: exaC [PSEEN0634] or PSEEN_RS12005 [PSEEN2586] or PSEEN_RS13685 [PSEEN2956] or amaB [PSEEN5402] or MetaCyc_GJB8_2735_MONOMER or MetaCyc_GJB8_2803_MONOMER or MetaCyc_GJB8_2825_MONOMER or MetaCyc_GJB8_5149_MONOMER

19. Indole-3-acetamide amidohydrolase, EC 3.5.1.4
   H2O + indole-3-acetamide ⇌ NH4(+) + indole-3-acetate  (intracellular)
   Genes: PSEEN_RS09345 [PSEEN2010] or PSEEN_RS10035 [PSEEN2156] or MetaCyc_GJB8_2731_MONOMER or MetaCyc_GJB8_1906_MONOMER or MetaCyc_GJB8_2045_MONOMER

20. 3-Indoleacetonitrile aminohydrolase, EC 3.5.5.1
   H(+) + indole-3-acetonitrile + 2 H2O ⇌ H(+) + NH4(+) + indole-3-acetate  (intracellular)
   Genes: PSEEN_RS05025 [PSEEN1080] or PSEEN_RS16250 [PSEEN3513] or MetaCyc_GJB8_3333_MONOMER

21. indole-3-acetaldehyde:oxygen oxidoreductase, EC 1.2.3.7
   H2O + dioxygen + indole-3-acetaldehyde ⇌ H(+) + hydrogen peroxide + indole-3-acetate  (intracellular)

22. Indole-3-acetamide hydro-lyase, EC 4.2.1.84
   indole-3-acetamide ⇌ indole-3-acetonitrile + H2O  (intracellular)
   Genes: MetaCyc_GJB8_3333_MONOMER

23. Acetyl-CoA:acetyl-CoA C-acetyltransferase, EC 2.3.1.16, 2.3.1.9
   CoA + acetoacetyl-CoA(4-) ⇌ 2 acetyl-CoA(4-)  (intracellular)
   Genes: PSEEN_RS03100 [PSEEN0664] or PSEEN_RS11810 [PSEEN2543] or pcaF [PSEEN2795] or PSEEN_RS14775 [PSEEN3197] or PSEEN_RS16405 [PSEEN3547] or PSEEN_RS21450 [PSEEN4635]

24. R04293
   H2O + quinolinate(2-) ⇌ cis,cis-2-amino-3-(3-oxoprop-1-enyl)but-2-enedioate  (intracellular)

Subsystem: Tryptophan metabolism